Cationic antimicrobial peptide (CAMP) resistance - Burkholderia pseudomallei 668
KEGG pathway bpd01503
Organism: Burkholderia pseudomallei 668 (Prokaryotes > Bacteria > Betaproteobacteria > Burkholderia)
The steps and any description are KEGG's general ones. This genome's genes are matched to them by orthology.
Class: Human Diseases > Drug resistance: antimicrobial

Cationic antimicrobial peptides (CAMPs) play an important role in host defense against microbial infection and are key components of the innate immune response. These are found among all classes of life ranging from prokaryotes to humans. In addition to the natural peptides, thousands of synthetic variants have been produced. CAMPs weaken the integrity of the bacterial inner and outer membranes and subsequently kill bacterial cells. On the other hand, bacteria have developed a number of mechanisms against CAMPs. These resistance mechanisms include decreased affinity to CAMPs by substitution of anionic cell surface constituents with cationic molecules; biosynthesis and crosslinking of cell envelope components; external trapping mechanisms that bind or neutralize the CAMPs by direct secretion of proteins, or the release of CAMPs binding molecules from the host cell surface; membrane efflux pumps; and production of peptidases.

Interactions and regulation (reference wiring, genes placed by orthology):
* bpeA binds bpeB.
* The complex of bpeA + bpeB binds BURPS668_A1822 [tolC]/BURPS668_3620 [tolC].
* lpxA activates KDO2-lipid A.

Genes:
* arnC (BURPS668_2238): undecaprenyl-phosphate 4-deoxy-4-formamido-L-arabinose transferase [K10012; EC 2.4.2.53]
* BURPS668_2241: polysaccharide deacetylase family protein [K13014; EC 3.5.1.-]
* BURPS668_0907: putative N-acetylmuramoyl-L-alanine amidase [K01448; EC 3.5.1.28]
* mucD (BURPS668_2783): serine protease MucD [K04771; EC 3.4.21.107]
* BURPS668_0848: periplasmic serine protease, Do/DeqQ family [K04771; EC 3.4.21.107]
* BURPS668_1641: peptidase s1, chymotrypsin:pdz/dhr/glgf [K04771; EC 3.4.21.107]
* BURPS668_0408: thiol:disulfide interchange protein DsbA [K03673; EC 1.8.4.15]
* ppiA (BURPS668_2547): peptidyl-prolyl cis-trans isomerase A [K03767; EC 5.2.1.8]
* bpeA (BURPS668_0854): multidrug efflux periplasmic linker protein BpeA [K03585]
* bpeB (BURPS668_0855): inner membrane multidrug efflux protein BpeB [K18138]
* BURPS668_A1822: putative outer membrane protein TolC [K12340]
* BURPS668_3620: type I secretion outer membrane protein, TolC family [K12340]
* lpxA (BURPS668_2424): acyl-[acyl-carrier-protein]--UDP-N-acetylglucosamine O-acyltransferase [K00677; EC 2.3.1.129]
